# De Novo Triacylglycerol Biosynthesis TG(15:0/18:3(9Z,12Z,15Z)/24:1(15Z)) (SMP0064950, PW065960)

Organism: Mus musculus
Category: Metabolic

## Summary
A triglyceride (TG, triacylglycerol, TAG, or triacylglyceride) is an ester derived from glycerol and three fatty acids. Triglycerides are the main constituents of body fat in humans and other animals, as well as vegetable fat. They are also present in the blood to enable the bidirectional transference of adipose fat and blood glucose from the liver, and are a major component of human skin oils (Wikipedia). De novo biosynthesis of triglycerides is also known as the phosphatidic acid pathway, and it is mainly associated with the liver and adipose tissue. All membrane-localized enzymes are coloured dark green in the image. First, dihydroxyacetone phosphate (or glycerone phosphate) from glycolysis is used by the cytosolic enzyme glycerol-3-phosphate dehydrogenase [NAD(+)] to synthesize sn-glycerol 3-phosphate. Second, the mitochondrial outer membrane enzyme glycerol-3-phosphate acyltransferase esterifies an acyl-group to the sn-1 position of sn-glycerol 3-phosphate to form 1-acyl-sn-glycerol 3-phosphate (lysophosphatidic acid or LPA). The next three steps are localized to the endoplasmic reticulum membrane. The enzyme 1-acyl-sn-glycerol-3-phosphate acyltransferase converts LPA into phosphatidic acid (1,2-diacyl-sn-glycerol 3-phosphate) by esterifying an acyl-group to the sn-2 position of the glycerol backbone. Next, magnesium-dependent phosphatidate phosphatase catalyzes the conversion of phosphatidic acid into diacylglycerol. Last, the enzyme diacylglycerol O-acyltransferase synthesizes triacylglycerol from diacylglycerol and a fatty acyl-CoA.

## Steps
1. NADH + Dihydroxyacetone phosphate + Hydrogen Ion => NAD + Glycerol 3-phosphate; enzyme: Glycerol-3-phosphate dehydrogenase [NAD(+)], cytoplasmic (Gpd1)
2. Pentadecanoyl-CoA + Glycerol 3-phosphate => Coenzyme A + LPA(15:0/0:0); enzyme: Glycerol-3-phosphate acyltransferase 1, mitochondrial (Gpam)
3. Transport: LPA(15:0/0:0) [Mitochondrial Outer Membrane] => LPA(15:0/0:0) [Endoplasmic Reticulum Membrane]
4. alpha-Linolenoyl-CoA + LPA(15:0/0:0) => Coenzyme A + PA(15:0/18:3(9Z,12Z,15Z)); enzyme: 1-acyl-sn-glycerol-3-phosphate acyltransferase beta (Agpat2)
5. Water + PA(15:0/18:3(9Z,12Z,15Z)) => DG(15:0/18:3(9Z,12Z,15Z)/0:0) + Phosphate; enzyme: Phosphatidate phosphatase LPIN1 (Lpin1)
6. Nervonoyl-CoA + DG(15:0/18:3(9Z,12Z,15Z)/0:0) => Coenzyme A + TG(15:0/18:3(9Z,12Z,15Z)/24:1(15Z)); enzyme: Diacylglycerol O-acyltransferase 1 (Dgat1)

## Linked pathways
Glycolysis via Dihydroxyacetone phosphate

## Proteins
Diacylglycerol O-acyltransferase 1 (Dgat1, Q9Z2A7); Glycerol-3-phosphate acyltransferase 1, mitochondrial (Gpam, Q61586); Phosphatidate phosphatase LPIN1 (Lpin1, Q91ZP3); 1-acyl-sn-glycerol-3-phosphate acyltransferase beta (Agpat2, Q8K3K7); Glycerol-3-phosphate dehydrogenase [NAD(+)], cytoplasmic (Gpd1, P13707)

## Metabolites
Coenzyme A; DG(15:0/18:3(9Z,12Z,15Z)/0:0); Dihydroxyacetone phosphate; Glycerol 3-phosphate; Hydrogen Ion; LPA(15:0/0:0); NAD; NADH; Nervonoyl-CoA; PA(15:0/18:3(9Z,12Z,15Z)); Pentadecanoyl-CoA; Phosphate; TG(15:0/18:3(9Z,12Z,15Z)/24:1(15Z)); Water; alpha-Linolenoyl-CoA